Terpenoid backbone biosynthesis in Lacticaseibacillus rhamnosus
Subsystem of Lactobacillus rhamnosus strain AMC010 (Tjmoutinho/Lactobacillus), a genome-scale metabolic model of Lacticaseibacillus rhamnosus. It holds 9 reactions and 12 genes.
The model file names no subsystems; reactions are grouped by the subsystem or pathway that their identifiers have in BiGG, VMH, KEGG or MetaCyc, so a group may be only a fragment of its pathway.

1. ATP:(R)-mevalonate 5-phosphotransferase (rxn01607_c), EC 2.7.1.36
   ATP + Mevalonic acid ⇌ ADP + H+ + 5-phosphomevalonate  (cytosol)
   Genes: 47715_._246_._peg_._257

2. ATP:(R)-5-phosphomevalonate phosphotransferase (rxn02322_c), EC 2.7.4.2
   ATP + H+ + 5-phosphomevalonate ⇌ ADP + 5-diphosphomevalonate  (cytosol)
   Genes: 47715_._246_._peg_._1082

3. ATP:(R)-5-diphosphomevalonate carboxy-lyase (adding ATP; isopentenyl-diphosphate-forming) (rxn00829_c), EC 4.1.1.33
   ATP + 5-diphosphomevalonate → ADP + Phosphate + CO2 + Isopentenyldiphosphate  (cytosol)
   Genes: 47715_._246_._peg_._258 or 47715_._246_._peg_._259

4. trans,trans-Farnesyl-diphosphate:isopentenyl-diphosphate farnesyltranstransferase (rxn01486_c), EC 2.5.1.29
   Isopentenyldiphosphate + Farnesyldiphosphate → PPi + H+ + Geranylgeranyl diphosphate  (cytosol)
   Genes: (47715_._246_._peg_._1464 or 47715_._246_._peg_._1465 or 47715_._246_._peg_._2029) or 47715_._246_._peg_._2030

5. Isopentenyl-diphosphate delta3-delta2-isomerase (rxn00830_c), EC 5.3.3.2
   Isopentenyldiphosphate ⇌ DMAPP  (cytosol)
   Genes: 47715_._246_._peg_._260

6. Dimethylallyl-diphosphate:isopentenyl-diphosphate (rxn01213_c), EC 2.5.1.1
   Isopentenyldiphosphate + DMAPP → PPi + H+ + Geranyldiphosphate  (cytosol)
   Genes: 47715_._246_._peg_._73

7. Geranyl-diphosphate:isopentenyl-diphosphate geranyltrans-transferase (rxn01466_c), EC 2.5.1.10
   Isopentenyldiphosphate + Geranyldiphosphate → PPi + H+ + Farnesyldiphosphate  (cytosol)
   Genes: 47715_._246_._peg_._73 or 47715_._246_._peg_._73

8. Undecaprenyl diphosphate synthase (rxn09345_c), EC 2.5.1.31
   8 Isopentenyldiphosphate + Farnesyldiphosphate ⇌ 8 PPi + 8 H+ + Bactoprenyl diphosphate  (cytosol)
   Genes: 47715_._246_._peg_._12

9. (R)-Mevalonate:NAD+ oxidoreductase (CoA-acetylating) (rxn01500_c), EC 1.1.1.88
   2 NAD + CoA + Mevalonic acid ⇌ 2 NADH + 2 H+ + HMG-CoA  (cytosol)
   Genes: 47715_._246_._peg_._1776

Genes: 47715_._246_._peg_._1464, 47715_._246_._peg_._1465, 47715_._246_._peg_._2029, 47715_._246_._peg_._2030, 47715_._246_._peg_._260, 47715_._246_._peg_._258, 47715_._246_._peg_._259, 47715_._246_._peg_._257, 47715_._246_._peg_._1776, 47715_._246_._peg_._73, 47715_._246_._peg_._1082, 47715_._246_._peg_._12